Cholesterol metabolism in an organism or community that the file does not name
Subsystem of BmicrotiRI (maureencarey/paradigm), a genome-scale metabolic model of an organism or community that the file does not name. It holds 5 reactions and 3 genes.
The model file names no subsystems; reactions are grouped by the subsystem or pathway that their identifiers have in BiGG, VMH, KEGG or MetaCyc, so a group may be only a fragment of its pathway.

1. Cytochrome P450 lanosterol 14 alpha demethylase  NADP
   2 H+ + Lanosterol + 3 NADPH + 3 O2 -> 4 4 dimethylcholesta 8 14 24 trienol + Formate + 4 H2O + 3 NADP+  (cytosol)
   Genes: BMR1_02g03610-t32_1-p1

2. Farnesyltranstransferase, EC 2.5.1.29
   Farnesyl diphosphate + Isopentenyl diphosphate -> Geranylgeranyl diphosphate + Diphosphate  (cytosol)
   Genes: BMR1_01G01090-t32_1-p1

3. 5alpha-cholest-7-en-3beta-ol delta7-delta8-isomerase, EC 5.3.3.5
   5alpha-cholest-8-en-3beta-ol -> 5alpha-Cholest-7-en-3beta-ol  (cytosol)
   Genes: BMR1_01G00405-t32_1-p1

4. Delta8,24-cholestadien-3beta-ol delta7-delta8-isomerase, EC 5.3.3.5
   Zymosterol -> 5alpha-Cholesta-7,24-dien-3beta-ol  (cytosol)
   Genes: BMR1_01G00405-t32_1-p1

5. Squalene monooxygenase, EC 1.14.99.7, 1.14.14.17
   H+ + NADPH + O2 + Squalene -> S Squalene 2 3 epoxide + H2O + NADP+  (cytosol)

Genes: BMR1_02g03610-t32_1-p1, BMR1_01G01090-t32_1-p1, BMR1_01G00405-t32_1-p1